Carbon fixation pathways in prokaryotes - Sinorhizobium meliloti 2011
KEGG pathway smel00720
Organism: Sinorhizobium meliloti 2011 (Prokaryotes > Bacteria > Alphaproteobacteria > Sinorhizobium)
Projected from a reference pathway through KEGG orthologs, so not all of it need apply to this organism.
Class: Metabolism > Energy metabolism

[Phosphate acetyltransferase-acetate kinase pathway, acetyl-CoA => acetate (module M00579, complete in this genome)]
1) Acetyl-CoA <=> Acetyl phosphate. Acetyl-CoA + Orthophosphate <=> CoA + Acetyl phosphate (R00230, EC 2.3.1.8). Catalysed by phosphate acetyltransferase: pta (SM2011_b21532).
2) Acetyl phosphate <=> Acetate. ATP + Acetate <=> ADP + Acetyl phosphate (R00315, EC 2.7.2.1). Catalysed by acetate kinase: ackA2 (SM2011_b21184).

[Reductive citrate cycle (Arnon-Buchanan cycle) (module M00173, partly present)]
1) Acetyl-CoA => Pyruvate. Reaction R01196 or R10866. No gene is listed for this step.
2) Pyruvate => Phosphoenolpyruvate. ATP + Pyruvate + Orthophosphate <=> AMP + Phosphoenolpyruvate + Diphosphate (R00206, EC 2.7.9.1). Catalysed by pyruvate, orthophosphate dikinase: ppdK (SM2011_c00025).
3) Phosphoenolpyruvate => Oxaloacetate. Reaction R00345. No gene is listed for this step.
Alternative to steps 2-3: Pyruvate => Oxaloacetate. ATP + Pyruvate + HCO3- <=> ADP + Orthophosphate + Oxaloacetate (R00344, EC 6.4.1.1). Catalysed by pyruvate carboxylase: pyc (SM2011_c03895).
4) Oxaloacetate => (S)-Malate. (S)-Malate + NAD+ <=> Oxaloacetate + NADH + H+ (R00342, EC 1.1.1.37). Catalysed by malate dehydrogenase: mdh (SM2011_c02479).
5) (S)-Malate <=> Fumarate. (S)-Malate <=> Fumarate + H2O (R01082, EC 4.2.1.2). Catalysed by fumarate hydratase, class II: fumC (SM2011_c00149).
6) Fumarate <=> Succinate. Quinone + Succinate <=> Hydroquinone + Fumarate (R02164, EC 1.3.5.1). Catalysed by succinate dehydrogenase flavoprotein subunit: sdhA (SM2011_c02465); succinate dehydrogenase iron-sulfur subunit: sdhB (SM2011_c02466); succinate dehydrogenase cytochrome b subunit: sdhC (SM2011_c02463); succinate dehydrogenase membrane anchor subunit: sdhD (SM2011_c02464).
7) Succinate => Succinyl-CoA. ATP + Succinate + CoA <=> ADP + Orthophosphate + Succinyl-CoA (R00405, EC 6.2.1.5). Catalysed by succinyl-CoA synthetase alpha subunit: sucD (SM2011_c02481); succinyl-CoA synthetase beta subunit: sucC (SM2011_c02480).
8) Succinyl-CoA => 2-Oxoglutarate. Reaction R01197. No gene is listed for this step.
9) 2-Oxoglutarate => Isocitrate. Isocitrate + NADP+ <=> 2-Oxoglutarate + CO2 + NADPH + H+ (R00267, EC 1.1.1.42). Catalysed by isocitrate dehydrogenase: icd (SM2011_c00480).
10) Isocitrate => cis-Aconitate. Isocitrate <=> cis-Aconitate + H2O (R01900, EC 4.2.1.3). Catalysed by aconitate hydratase: acnA (SM2011_c03846).
11) cis-Aconitate => Citrate. Citrate <=> cis-Aconitate + H2O (R01325, EC 4.2.1.3). Catalysed by aconitate hydratase: acnA.
12) Citrate => (3S)-Citryl-CoA. Reaction R01322. No gene is listed for this step.
13) (3S)-Citryl-CoA => Oxaloacetate + Acetyl-CoA. Reaction R00354. No gene is listed for this step.

[Further reactions]
Acetyl-CoA => Malonyl-CoA. ATP + Acetyl-CoA + HCO3- <=> ADP + Orthophosphate + Malonyl-CoA (R00742, EC 6.4.1.2). Catalysed by acetyl-CoA carboxylase, biotin carboxylase subunit: accC (SM2011_c01345); acetyl-CoA carboxylase carboxyl transferase subunit alpha: accA (SM2011_c00690); acetyl-CoA carboxylase carboxyl transferase subunit beta: accD (SM2011_c02764); acetyl-CoA carboxylase biotin carboxyl carrier protein: accB (SM2011_c01344).
(S)-Methylmalonyl-CoA => (R)-Methylmalonyl-CoA. (R)-Methylmalonyl-CoA <=> (S)-Methylmalonyl-CoA (R02765, EC 5.1.99.1). Catalysed by methylmalonyl-CoA/ethylmalonyl-CoA epimerase: SM2011_c01930.
(R)-Methylmalonyl-CoA <=> Succinyl-CoA (R00833, EC 5.4.99.2). Catalysed by methylmalonyl-CoA mutase: bhbA (SM2011_b20757).
Acetoacetyl-CoA => Acetyl-CoA. 2 Acetyl-CoA <=> CoA + Acetoacetyl-CoA (R00238, EC 2.3.1.9). Catalysed by acetyl-CoA C-acetyltransferase: phbA (SM2011_c03879), fadA (SM2011_c02228), SM2011_c00966, SM2011_a1450, SM2011_c00262.
Formate + Tetrahydrofolate => 10-Formyltetrahydrofolate. Tetrahydrofolate + Formate + ATP <=> ADP + Orthophosphate + 10-Formyltetrahydrofolate (R00943, EC 6.3.4.3). Catalysed by formate--tetrahydrofolate ligase: fhs (SM2011_c02728).
10-Formyltetrahydrofolate => 5,10-Methenyltetrahydrofolate. 5,10-Methenyltetrahydrofolate + H2O <=> 10-Formyltetrahydrofolate + H+ (R01655, EC 3.5.4.9). Catalysed by methylenetetrahydrofolate dehydrogenase (NADP+) / methenyltetrahydrofolate cyclohydrolase: folD2 (SM2011_c03059), folD1 (SM2011_c02604).
5,10-Methenyltetrahydrofolate => 5,10-Methylenetetrahydrofolate. 5,10-Methylenetetrahydrofolate + NADP+ <=> 5,10-Methenyltetrahydrofolate + NADPH (R01220, EC 1.5.1.5). Catalysed by methylenetetrahydrofolate dehydrogenase (NADP+) / methenyltetrahydrofolate cyclohydrolase: folD2, folD1.
5,10-Methylenetetrahydrofolate => 5-Methyltetrahydrofolate. 5-Methyltetrahydrofolate + NAD+ <=> 5,10-Methylenetetrahydrofolate + NADH + H+ (R07168, EC 1.5.1.54). Catalysed by methylenetetrahydrofolate reductase (NADH): metF (SM2011_a2143), metF (SM2011_c01843), SM2011_c04340.
Acetate => Acetyl-CoA. ATP + Acetate + CoA <=> AMP + Diphosphate + Acetyl-CoA (R00235, EC 6.2.1.1). Catalysed by acetyl-CoA synthetase: acsA3 (SM2011_c00741), acsA1 (SM2011_c04093).

[Modules complete in this genome]
Phosphate acetyltransferase-acetate kinase pathway, acetyl-CoA => acetate (M00579)
